One subsystem of lane122s000519_bin.2.s (franciscozorrilla/soil_auxo), a genome-scale metabolic model of an organism or community that the file does not name: 8 reactions and 9 genes.
The model file names no subsystems; reactions are grouped by the subsystem or pathway that their identifiers have in BiGG, VMH, KEGG or MetaCyc, so a group may be only a fragment of its pathway.

reaction | equation | compartment | EC | gene rule | PMID
Alanine racemase | L-Alanine <-> D-Alanine | cytosol | 5.1.1.1 | NODE_15_length_37419_cov_82_845911_14 | -
L-alanine transaminase | 2-Oxoglutarate + L-Alanine <-> L-Glutamate + Pyruvate | cytosol | 2.6.1.2 | NODE_1_length_853921_cov_84_003566_83 | -
Aspartate transaminase | 2-Oxoglutarate + L-Aspartate <-> L-Glutamate + Oxaloacetate | cytosol | 2.6.1.1 | NODE_8_length_106862_cov_88_292288_36 | -
Aspartate racemase | D-Aspartate <-> L-Aspartate | cytosol | 5.1.1.13 | NODE_2_length_783444_cov_68_266427_497 | -
Asparagine synthase (glutamine-hydrolysing) | L-Aspartate + ATP + L-Glutamine + H2O -> AMP + L-Asparagine + L-Glutamate + H+ + Diphosphate | cytosol | 6.3.5.4 | NODE_2_length_783444_cov_68_266427_622 or NODE_4_length_238119_cov_77_412310_209 | -
L-asparaginase | L-Asparagine + H2O -> L-Aspartate + Ammonium | cytosol | 3.5.1.1, 3.5.1.38, 3.5.5.4 | NODE_1_length_853921_cov_84_003566_782 | -
L-aspartate oxidase | L-Aspartate + H2O + O2 -> Hydrogen peroxide + Ammonium + Oxaloacetate | cytosol | 1.4.3.16, 1.4.3.2 | NODE_3_length_725751_cov_64_567532_102 | -
L-aspartase | L-Aspartate -> Fumarate + Ammonium | cytosol | 4.3.1.1 | NODE_1_length_853921_cov_84_003566_781 | -

Subsystem: Alanine and Aspartate Metabolism